359786.13 (emmamglass/PATHGENN): Methane metabolism
Organism: Staphylococcus aureus subsp. aureus JH9
11 reactions and 12 genes.
The model file names no subsystems; reactions are grouped by the subsystem or pathway that their identifiers have in BiGG, VMH, KEGG or MetaCyc, so a group may be only a fragment of its pathway.
Gene identifiers with a prefix, such as sau:SA0529, appear to be sequence matches in KEGG and can belong to other species.

1. D-Arabino-Hex-3-Ulose-6-Phosphate Isomerase, EC 5.3.1.27
   D-arabino-6-Phospho-hex-3-ulose ⇌ D-fructose-6-phosphate  (cytosol)
   Genes: sau:SA0529 or sah:SaurJH1_2813

2. Fructose-1,6-Bisphosphatase, Putative / D-Fructose-1,6-Bisphosphate 1-Phosphohydrolase, Putative / Fbpase, Putative, EC 3.1.3.11
   H2O + D-fructose-1,6-bisphosphate ⇌ Phosphate + D-fructose-6-phosphate  (cytosol)
   Genes: sau:SA2304

3. Phosphofructokinase, EC 2.7.1.11
   ATP + D-fructose-6-phosphate ⇌ ADP + H+ + D-fructose-1,6-bisphosphate  (cytosol)
   Genes: sah:SaurJH1_1789

4. Fructose-Bisphosphate Aldolase, Putative, EC 4.1.2.13
   Glycerone-phosphate + Glyceraldehyde3-phosphate ⇌ D-fructose-1,6-bisphosphate  (cytosol)
   Genes: sau:SA2399 or sau:SA1927

5. 5,10-methylenetetrahydromethanopterin:glycine hydroxymethyltransferase, EC 2.1.2.-, 2.1.2.1
   H4MPT + L-Serine ⇌ 5,10-Methylenetetrahydromethanopterin + H2O + Glycine  (cytosol)
   Genes: sau:SA1915

6. S-FORMYLGLUTATHIONE-HYDROLASE-RXN, EC 3.1.2.12
   S-Formylglutathione + H2O ⇌ GSH + Formate + H+  (cytosol)
   Genes: elo:EC042_0392

7. rxn07849, EC 1.2.99.5
   Formylmethanofuran + H2O ⇌ Methanofuran + Formate  (cytosol)
   Genes: mhi:Mhar_0798

8. (2S)-Lactyl-2-Diphospho-5'-Guanosine:7,8-Didemethyl-8-Hydroxy-5-Deazariboflavin Lactylphosphotransferase, EC 2.7.8.28
   7,8-didemethyl-8-hydroxy-5-deazariboflavin + lactyl-(2)-diphospho-(5')-guanosine → 10-[(2S,3S,4R)-5-{[(1S)-1-carboxylatoethyl phosphonato]oxy}-2,3,4-trihydroxypentyl]-8-hydroxy- 2,4-dioxo-2H,3H,4H,10H-pyrimido[4,5-b]quinolin-3-ide + H+ + GMP  (cytosol)
   Genes: msi:Msm_0974

9. L-glutamate:coenzyme F420-0 ligase (GDP-forming), EC 6.3.2.31
   10-[(2S,3S,4R)-5-{[(1S)-1-carboxylatoethyl phosphonato]oxy}-2,3,4-trihydroxypentyl]-8-hydroxy- 2,4-dioxo-2H,3H,4H,10H-pyrimido[4,5-b]quinolin-3-ide + L-Glutamate + GTP → Coenzyme F420-1 + Phosphate + GDP + H+  (cytosol)
   Genes: sauo:BV401_19200

10. L-glutamate:coenzyme F420-1 ligase (GDP-forming), EC 6.3.2.34
   Coenzyme F420-1 + L-Glutamate + GTP → Coenzyme F420 + Phosphate + GDP + H+  (cytosol)
   Genes: sauo:BV401_19200

11. Methylamine:L-glutamate N-methyltransferase, EC 2.1.1.21
   Methanamine + L-Glutamate ⇌ N-Methyl-L-glutamate + NH3  (cytosol)
   Genes: gah:GAH_01669